One subsystem of blankName (kaist-sbml/BtaSBML2964), a genome-scale metabolic model of Homo sapiens: 15 reactions and 10 genes.

1. MAR06393
   hydroxide + monodehydroascorbate -> dehydroascorbic acid + H2O  (cytosol)
   Evidence: PMID 11160563

2. MAR06394, EC 1.8.5.-
   ascorbate + lipoic acid <-> dehydroascorbic acid + dihydrolipoate  (cytosol)
   Evidence: PMID 11160563

3. MAR06396
   dehydroascorbic acid + H+ + NADPH -> ascorbate + NADP+  (cytosol)
   Genes: GLRX2 or GLRX

4. MAR08619
   ascorbate + 2 H+ + 2 O2- -> dehydroascorbic acid + 2 H2O2  (cytosol)

5. glutathione:dehydroascorbate oxidoreductase
   dehydroascorbic acid + 2 GSH -> ascorbate + GSSG  (cytosol)

6. L-Dehydroascorbate lactonohydrolase
   dehydroascorbic acid + H2O -> 2,3-diketo-L-gulonate  (cytosol)

7. MAR08622
   2,3-diketo-L-gulonate + H2O -> CO2 + L-lyxonate  (cytosol)

8. MAR08623
   2,3-diketo-L-gulonate + H2O -> CO2 + L-xylonate  (cytosol)

9. MAR08624
   2,3-diketo-L-gulonate + H2O2 -> 2 H+ + oxalate + threonate  (cytosol)

10. MAR08625
   2,3-diketo-L-gulonate + H2O -> H+ + L-erythrulose + oxalate  (cytosol)

11. MAR06405, EC 3.1.1.13
   H2O + lipoyllysine <-> lipoic acid + lysine  (cytosol)
   Genes: LIPA or CEL
   Evidence: PMID 2502979

12. MAR08345
   D-glucurono-6,3-lactone + H2O <-> glucuronate + H+  (endoplasmic reticulum)

13. L-Gulono-1,4-lactone lactonohydrolase
   H2O + L-gulono-1,4-lactone <-> H+ + L-gulonate  (endoplasmic reticulum)
   Genes: RGN

14. MAR08348
   D-glucurono-6,3-lactone + H+ + NADPH <-> L-gulono-1,4-lactone + NADP+  (cytosol)

15. D-Glucuronolactone:NAD+ oxidoreductase, EC 1.2.1.3
   D-glucurono-6,3-lactone + 2 H2O + NAD+ -> D-glucarate + 3 H+ + NADH  (cytosol)
   Genes: ALDH3A2 or ALDH2 or ALDH1B1 or ALDH9A1 or ALDH7A1

Subsystem: Ascorbate and aldarate metabolism